AGORA2 Mycobacterium abscessus 9808: genome-scale metabolic model of Mycobacterium abscessus 9808 (version 2.01)
AGORA2 reconstructs the metabolism of human-associated microbes: drafts from KBase/ModelSEED refined with the DEMETER pipeline (Heinken et al. 2023, PMID 36658342).

The model has 1326 reactions, 1170 metabolites and 1062 genes. Metabolites by compartment: cytoplasm 1038, extracellular 132.
Reactions are grouped by the subsystem they have in other AGORA2 strains.

Subsystems (reactions, genes):
- Fatty acid synthesis: 149, 89
- Exchange/demand reaction: 146, 106
- Glycerophospholipid metabolism: 144, 27
- Transport, extracellular: 138, 99
- Cell wall biosynthesis: 56, 21
- Nucleotide interconversion: 52, 35
- Valine, leucine, and isoleucine metabolism: 37, 73
- Vitamin B12 metabolism: 31, 23
- Folate metabolism: 24, 19
- Citric acid cycle: 23, 28
- Arginine and proline metabolism: 23, 30
- Glycolysis/gluconeogenesis: 23, 36
- Respiration: 22, 44
- Glycine, serine, alanine, and threonine metabolism: 18, 26
- Peptide metabolism: 18, 6
- Ubiquinone and other terpenoid-quinone biosynthesis: 18, 10
- Methionine and cysteine metabolism: 17, 22
- Pentose phosphate pathway: 17, 15
- NAD metabolism: 16, 17
- Terpenoid backbone biosynthesis: 15, 9
- Purine catabolism: 13, 14
- Histidine metabolism: 13, 22
- Phenylalanine metabolism: 13, 20
- Glyoxylate and dicarboxylate metabolism: 13, 16
- Purine synthesis: 12, 17
- Thiamine metabolism: 12, 18
- Vitamin B2 metabolism: 12, 9
- Lysine metabolism: 11, 12
- Pyruvate metabolism: 11, 23
- CoA synthesis: 11, 12
- Glutamate metabolism: 10, 16
- Aminosugar metabolism: 10, 10
- Heme synthesis: 10, 9
- Propanoate metabolism: 9, 46
- Tryptophan metabolism: 9, 23
- Fatty acid oxidation: 9, 28
- Alanine and aspartate metabolism: 9, 14
- Sulfur metabolism: 9, 22
- Pyrimidine synthesis: 9, 13
- Butanoate metabolism: 8, 34
- Vitamin B6 metabolism: 8, 12
- Drug metabolism: 7, 4
- Biotin metabolism: 7, 5
- Nitrogen metabolism: 7, 5
- Pyrimidine catabolism: 7, 6
- Tyrosine metabolism: 6, 13
- Urea cycle: 6, 9
- Fructose and mannose metabolism: 6, 6
- Inositol phosphate metabolism: 5, 4
- Glutathione metabolism: 5, 9
- Beta-alanine metabolism: 5, 12
- Galactose metabolism: 5, 7
- Unassigned: 5, 3
- Nucleotide salvage pathway: 4, 4
- Tetrahydrobiopterin metabolism: 4, 3
- Starch and sucrose metabolism: 4, 5
- Cholesterol metabolism: 3, 2
- Naphthalene degradation: 3, 3
- ROS detoxification: 3, 10
- Polycyclic aromatic hydrocarbon degradation: 2, 3
- Aminobenzoate degradation: 2, 3
- Pentose and glucuronate interconversions: 2, 3
- Oxidative phosphorylation: 2, 8
- Others: 2, 3
- Nucleotide sugar metabolism: 2, 2
- tRNA Charging: 2, 2
- Ascorbate and aldarate metabolism: 2, 1
- Squalene and cholesterol synthesis: 2, 1
- Benzoate degradation: 2, 4
- Carbon fixation pathways in prokaryotes: 1, 19
- Miscellaneous: 1, 6
- Selenoamino acid metabolism: 1, 2
- Biosynthesis of siderophore group nonribosomal peptides: 1, 1
- Lipopolysaccharide biosynthesis: 1, 1
- Reactions with no subsystem: 1, 0